Gut microbiome atlas model msp_0044: Reactions with no subsystem (part 3 of 3)
Organism: Hungatella hathewayi 1 (metagenomic species pangenome msp_0044)
567 reactions.

- S-Adenosyl-L-methionine + Phospholipid olefinic fatty acid => S-Adenosyl-homocysteine + H+ + Phospholipid cyclopropane fatty acid in the cytosol. S-Adenosyl-L-methionine:unsaturated-phospholipid methyltransferase (EC 2.1.1.79), no gene assigned.
- H2O + ADP-D-ribosyl-[dinitrogen reductase] <=> ADP-D-ribose + [Dinitrogen reductase] in the cytosol. ADP-D-ribosyl-[dinitrogen reductase] ADPribosylhydrolase (EC 3.2.2.24), no gene assigned.
- ATP + [L-Glutamate:ammonia ligase (ADP-forming)] => PPi + Adenylyl-[L-glutamate:ammonia ligase (ADP-forming)] in the cytosol. ATP:[L-glutamate:ammonia ligase (ADP-forming)] adenylyltransferase (EC 2.7.7.42), no gene assigned.
- H2O + GM3 => Neu5Ac + LacCer in the cytosol. rxn06394 (EC 3.2.1.18), no gene assigned.
- Base Q + tRNA guanine => H+ + Guanine + tRNA queuine in the cytosol. tRNA-guanine:queuine tRNA-ribosyltransferase (EC 2.4.2.29), no gene assigned.
- Peptidylamidoglycolate <=> Glyoxalate + Peptidyl amide in the cytosol. Peptidylamidoglycolate peptidylamide-lyase (EC 4.3.2.5), no gene assigned.
- H2O + Monocarboxylic acid amide => NH3 + Carboxylic acid in the cytosol. Monocarboxylic acid amide amidohydrolase (EC 3.5.1.4), no gene assigned.
- UDP-glucose + (Glycerophosphate)n <=> UDP + alpha-D-Glucosylpoly(glycerol phosphate) in the cytosol. UDPglucose:poly(glycerol-phosphate) alpha-D-glucosyltransferase (EC 2.4.1.52), no gene assigned.
- GDP-L-fucose + beta-D-Galactosyl-R <=> GDP + alpha-L-Fucosyl-1,2-beta-D-galactosyl-R in the cytosol. GDP-L-fucose:beta-D-galactosyl-R 2-fucosyltransferase (EC 2.4.1.69), no gene assigned.
- H2O + S-(2-Hydroxyacyl)glutathione => GSH + 2-Hydroxy carboxylate in the cytosol. S-(2-Hydroxyacyl)glutathione hydrolase (EC 3.1.2.6), no gene assigned.
- 2 GSH + 2 H+ + Arsenate <=> H2O + Oxidized glutathione + Arsenite in the cytosol. arsenate reductase (EC 1.20.4.1), no gene assigned.
- NADH + H+ + Oxidized glutathione => NAD + 2 GSH in the cytosol. glutathione:NAD+ oxidoreductase (EC 1.8.1.7), no gene assigned.
- H2O + N-Substituted aminoacyl-tRNA => H+ + tRNA + N-Substituted amino acid in the cytosol. Aminoacyl-tRNA aminoacylhydrolase (EC 3.1.1.29), no gene assigned.
- 3 NADPH + 3 O2 + 3 H+ + Methostenol => 4 H2O + 3 NADP + CO2 + Lathosterol in the cytosol. rxn06655 (EC 1.1.1.170, 1.1.1.270, 1.14.13.72), no gene assigned.
- H2O + DGDG => Galactose + MGDG in the cytosol. Digalactosyl-diacylglycerol galactohydrolase (EC 3.2.1.22), no gene assigned.
- H2O + GD1a => Neu5Ac + GM1 in the cytosol. rxn06760 (EC 3.2.1.18), no gene assigned.
- H2O + GM1 => Galactose + GM2 in the cytosol. D-Galactosyl-N-acetyl-D-galactosaminyl-(N-acetylneuraminyl)-D- (EC 3.2.1.23), no gene assigned.
- H2O + GM2 => Neu5Ac + GA2 in the cytosol. rxn06752 (EC 3.2.1.18), no gene assigned.
- H2O + Cyanoglycoside => D-Glucose + Cyanohydrin in the cytosol. Cyanoglycoside glucohydrolase (EC 3.2.1.21), no gene assigned.
- cis-3-Chloro-2-propene-1-ol => 2 H+ + cis-3-Chloroallyl aldehyde in the cytosol. rxn06889 (EC 1.1.1.1), no gene assigned.
- H2O + Formyl-L-methionyl peptide <=> Formate + H+ + Methionyl peptide in the cytosol. Formyl-L-methionyl peptide amidohydrolase (EC 3.5.1.88), no gene assigned.
- 2 H+ + O2- + Reduced rubredoxin <=> H2O2 + Oxidized rubredoxin in the cytosol. rubredoxin:superoxide oxidoreductase (EC 1.15.1.2), no gene assigned.
- H2O + Amide => NH3 + Carboxylic acid in the cytosol. rxn07056 (EC 3.5.1.1, 3.5.1.2, 3.5.1.3, 3.5.1.4, 3.5.1.5, 3.5.1.6, 3.5.1.12, 3.5.1.19, 3.5.1.20, 3.5.1.29, 3.5.1.30, 3.5.1.35, 3.5.1.38, 3.5.1.42, 3.5.1.43, 3.5.1.44), no gene assigned.
- NADH + H+ + Chinone => NAD + Quinol in the cytosol. NADH:quinone oxidoreductase (EC 1.6.5.2), no gene assigned.
- 2 GTP <=> 2 PPi + cdiGMP in the cytosol. rxn07846 (EC 4.6.1.-), no gene assigned.
- H2O + cdiGMP <=> 5'-Phosphoguanylyl(3'->5')guanosine in the cytosol. cyclic bis(3->5')diguanylate 3-guanylylhydrolase (EC 3.1.4.52), no gene assigned.
- NADPH + H+ + Acetoacetyl-ACP => NADP + (R)-3-Hydroxyacyl-[acyl-carrier protein] in the cytosol. 3-oxoacyl-[acyl-carrier-protein] reductase (n-C4:0) (EC 1.1.1.100), no gene assigned.
- H2O + Arbutin-6P => D-glucose-6-phosphate + Quinol in the cytosol. Arbutin 6-phosphate glucohydrolase (EC 3.2.1.86), no gene assigned.
- H2O + NAD + AIR => NADH + 2 Formate + 4 H+ + 4-Amino-5-phosphomethyl-2-methylpyrimidine in the cytosol. 4-amino-2-methyl-5-phosphomethylpyrimidine synthetase, no gene assigned.
- S-Adenosyl-L-methionine + S + Dethiobiotin => L-Methionine + H+ + BIOT + 5'-Deoxyadenosine in the cytosol. Biotin synthase (EC 2.8.1.6), no gene assigned.
- 2 S-Adenosyl-L-methionine + phosphatidylethanolamine dihexadec-9enoyl => 2 S-Adenosyl-homocysteine + 3 H+ + cyclopropane phosphatidylethanolamine dihexadec-9,10-cyclo-anoyl in the cytosol. cyclopropane fatty acid synthase (Phosphatidylethanolamine, n-C16:0) (EC 2.1.1.79), no gene assigned.
- 2 S-Adenosyl-L-methionine + Phosphatidylglycerol dihexadec-9-enoyl => 2 S-Adenosyl-homocysteine + 2 H+ + cyclopropane phosphatidylglycerol dihexadec-9,10-cyclo-anoyl in the cytosol. cyclopropane fatty acid synthase (Phosphatidylglycerol, n-C16:0) (EC 2.1.1.79), no gene assigned.
- 2 S-Adenosyl-L-methionine + phosphatidylethanolamine dioctadec-11-enoyl => 2 S-Adenosyl-homocysteine + 3 H+ + cyclopropane phosphatidylethanolamine dioctadec-11,12-cyclo-anoyl in the cytosol. cyclopropane fatty acid synthase (Phosphatidylethanolamine, n-C18:0) (EC 2.1.1.79), no gene assigned.
- 2 S-Adenosyl-L-methionine + Phosphatidylglycerol dioctadec-11-enoyl => 2 S-Adenosyl-homocysteine + 2 H+ + cyclopropane phosphatidylglycerol dioctadec-11,12-cyclo-anoyl in the cytosol. cyclopropane fatty acid synthase (Phosphatidylglycerol, n-C18:0) (EC 2.1.1.79), no gene assigned.
- ATP + 1,2-Diacyl-sn-glycerol didodecanoyl => ADP + 1,2-didodecanoyl-sn-glycerol 3-phosphate in the cytosol. diacylglycerol kinase (n-C12:0) (EC 2.7.1.107), no gene assigned.
- ATP + 1,2-Diacyl-sn-glycerol ditetradecanoyl => ADP + 1,2-ditetradecanoyl-sn-glycerol 3-phosphate in the cytosol. diacylglycerol kinase (n-C14:0) (EC 2.7.1.107), no gene assigned.
- ATP + 1,2-Diacyl-sn-glycerol ditetradec-7-enoyl => ADP + 1,2-ditetradec-7-enoyl-sn-glycerol 3-phosphate in the cytosol. diacylglycerol kinase (n-C14:1) (EC 2.7.1.107), no gene assigned.
- ATP + 1,2-Diacyl-sn-glycerol dihexadecanoyl => ADP + 1,2-dihexadecanoyl-sn-glycerol 3-phosphate in the cytosol. diacylglycerol kinase (n-C16:0) (EC 2.7.1.107), no gene assigned.
- ATP + 1,2-Diacyl-sn-glycerol dihexadec-9-enoyl => ADP + 1,2-dihexadec-9-enoyl-sn-glycerol 3-phosphate in the cytosol. diacylglycerol kinase (n-C16:1) (EC 2.7.1.107), no gene assigned.
- ATP + 1,2-Diacyl-sn-glycerol dioctadecanoyl => ADP + 1,2-dioctadecanoyl-sn-glycerol 3-phosphate in the cytosol. diacylglycerol kinase (n-C18:0) (EC 2.7.1.107), no gene assigned.
- ATP + 1,2-Diacyl-sn-glycerol dioctadec-11-enoyl => ADP + 1,2-dioctadec-11-enoyl-sn-glycerol 3-phosphate in the cytosol. diacylglycerol kinase (n-C18:1) (EC 2.7.1.107), no gene assigned.
- NADH + H+ + trans-3-cis-5-dodecenoyl-[acyl-carrier protein] => NAD + cis-dodec-5-enoyl-[acyl-carrier protein] in the cytosol. enoyl-[acyl-carrier-protein] reductase (NADH) (n-C12:1) (EC 1.3.1.9), no gene assigned.
- NADH + H+ + trans-3-cis-7-myristoleoyl-[acyl-carrier protein] => NAD + Tetradecenoyl-ACP in the cytosol. enoyl-[acyl-carrier-protein] reductase (NADH) (n-C14:1) (EC 1.3.1.9), no gene assigned.
- NADH + H+ + trans-3-cis-9-palmitoleoyl-[acyl-carrier protein] => NAD + Hexadecenoyl-ACP in the cytosol. enoyl-[acyl-carrier-protein] reductase (NADH) (n-C16:1) (EC 1.3.1.9), no gene assigned.
- NADH + H+ + trans-octadec-2-enoyl-[acyl-carrier protein] => NAD + Octadecanoyl-ACP in the cytosol. enoyl-[acyl-carrier-protein] reductase (NADH) (n-C18:0) (EC 1.3.1.9), no gene assigned.
- NADH + H+ + trans-3-cis-11-vacceoyl-[acyl-carrier protein] => NAD + Octadecenoyl-ACP in the cytosol. enoyl-[acyl-carrier-protein] reductase (NADH) (n-C18:1) (EC 1.3.1.9), no gene assigned.
- H2O + (2E)-Octadecenoyl-CoA => (S)-3-Hydroxyoctadecanoyl-CoA in the cytosol. 3-hydroxyacyl-CoA dehydratase (3-hydroxyoctadecanoyl-CoA) (EC 4.2.1.17), no gene assigned.
- NAD + (S)-3-Hydroxyoctadecanoyl-CoA <=> NADH + H+ + 3-Oxostearoyl-CoA in the cytosol. 3-hydroxyacyl-CoA dehydrogenase (3-oxooctadecanoyl-CoA) (EC 1.1.1.35), no gene assigned.
- ATP + CoA + H+ + Decanoate => PPi + AMP + Decanoyl-CoA in the cytosol. fatty-acid-CoA ligase (decanoate transport via vectoral Co-A coupling) (EC 6.2.1.3), no gene assigned.
- ATP + CoA + H+ + Hexanoate => PPi + AMP + Hexanoyl-CoA in the cytosol. fatty-acid-CoA ligase (hexanoate transport via vectoral Co-A coupling) (EC 6.2.1.3), no gene assigned.
- ATP + CoA + H+ + octanoate => PPi + AMP + Octanoyl-CoA in the cytosol. fatty-acid-CoA ligase (octanoate transport via vectoral Co-A coupling) (EC 6.2.1.3), no gene assigned.
- H2O + Glycerophosphoserine => L-Serine + Glycerol-3-phosphate in the cytosol. Glycerophosphodiester phosphodiesterase (Glycerophosphoserine) (EC 3.1.4.46), no gene assigned.
- H2O + 1-Acyl-sn-glycero-3-phosphoethanolamine dodecanoyl => H+ + Glycerophosphoethanolamine + ddca in the cytosol. Lysophospholipase L1 (2-acylglycerophosphoethanolamine, n-C12:0) (periplasm) (EC 3.1.1.5), no gene assigned.
- H2O + 1-Acyl-sn-glycero-3-phosphoethanolamine tetradecanoyl => H+ + Glycerophosphoethanolamine + Myristic acid in the cytosol. Lysophospholipase L1 (2-acylglycerophosphoethanolamine, n-C14:0) (periplasm) (EC 3.1.1.5), no gene assigned.
- H2O + 1-Acyl-sn-glycero-3-phosphoethanolamine tetradec-7-enoyl => H+ + Glycerophosphoethanolamine + tetradecenoate in the cytosol. Lysophospholipase L1 (2-acylglycerophosphoethanolamine, n-C14:1) (periplasm) (EC 3.1.1.5), no gene assigned.
- H2O + 1-Acyl-sn-glycero-3-phosphoethanolamine hexadecanoyl => H+ + Palmitate + Glycerophosphoethanolamine in the cytosol. Lysophospholipase L1 (2-acylglycerophosphoethanolamine, n-C16:0) (periplasm) (EC 3.1.1.5), no gene assigned.
- H2O + 1-Acyl-sn-glycero-3-phosphoethanolamine hexadec-9-enoyl => H+ + Glycerophosphoethanolamine + hexadecenoate in the cytosol. Lysophospholipase L1 (2-acylglycerophosphoethanolamine, n-C16:1) (periplasm) (EC 3.1.1.5), no gene assigned.
- H2O + H+ + L-2-Lysophosphatidylethanolamine => Glycerophosphoethanolamine + ocdca in the cytosol. Lysophospholipase L1 (2-acylglycerophosphoethanolamine, n-C18:0) (periplasm) (EC 3.1.1.5), no gene assigned.
- H2O + L-2-Lysophosphatidylethanolamine => H+ + Glycerophosphoethanolamine + octadecenoate in the cytosol. Lysophospholipase L1 (2-acylglycerophosphoethanolamine, n-C18:1) (periplasm) (EC 3.1.1.5), no gene assigned.
- H2O + 1-Acyl-sn-glycero-3-phosphoglycerol dodecanoyl => H+ + ddca + Glycerophosphoglycerol in the cytosol. Lysophospholipase L1 (2-acylglycerophosphoglycerol, n-C12:0) (periplasm) (EC 3.1.1.5), no gene assigned.
- H2O + Glycerophosphoglycerol => Glycerol-3-phosphate + Glycerol in the cytosol. Glycerophosphodiester phosphodiesterase (Glycerophosphoglycerol) (EC 3.1.4.46), no gene assigned.
- H2O + 1-Acyl-sn-glycero-3-phosphoglycerol tetradecanoyl => H+ + Glycerophosphoglycerol + Myristic acid in the cytosol. Lysophospholipase L1 (2-acylglycerophosphoglycerol, n-C14:0) (periplasm) (EC 3.1.1.5), no gene assigned.
- H2O + 1-Acyl-sn-glycero-3-phosphoglycerol tetradec-7-enoyl => H+ + Glycerophosphoglycerol + tetradecenoate in the cytosol. Lysophospholipase L1 (2-acylglycerophosphoglycerol, n-C14:1) (periplasm) (EC 3.1.1.5), no gene assigned.
- H2O + 1-Acyl-sn-glycero-3-phosphoglycerol hexadecanoyl => H+ + Palmitate + Glycerophosphoglycerol in the cytosol. Lysophospholipase L1 (2-acylglycerophosphoglycerol, n-C16:0) (periplasm) (EC 3.1.1.5), no gene assigned.
- H2O + 1-Acyl-sn-glycero-3-phosphoglycerol hexadec-9-enoyl => H+ + Glycerophosphoglycerol + hexadecenoate in the cytosol. Lysophospholipase L1 (2-acylglycerophosphoglycerol, n-C16:1) (periplasm) (EC 3.1.1.5), no gene assigned.
- H2O + 1-Acyl-sn-glycero-3-phosphoglycerol octadecanoyl => H+ + ocdca + Glycerophosphoglycerol in the cytosol. Lysophospholipase L1 (2-acylglycerophosphoglycerol, n-C18:0) (periplasm) (EC 3.1.1.5), no gene assigned.
- H2O + 1-Acyl-sn-glycero-3-phosphoglycerol octadec-11-enoyl => H+ + Glycerophosphoglycerol + octadecenoate in the cytosol. Lysophospholipase L1 (2-acylglycerophosphoglycerol, n-C18:1) (periplasm) (EC 3.1.1.5), no gene assigned.
- H2O + 2-dodecanoyl-sn-glycerol 3-phosphate => H+ + Glycerol-3-phosphate + ddca in the cytosol. Lysophospholipase L2 (2-acylglycerophosphotidate, n-C12:0) (EC 3.1.1.5), no gene assigned.
- H2O + 2-tetradecanoyl-sn-glycerol 3-phosphate => H+ + Glycerol-3-phosphate + Myristic acid in the cytosol. Lysophospholipase L2 (2-acylglycerophosphotidate, n-C14:0) (EC 3.1.1.5), no gene assigned.
- H2O + 2-tetradec-7-enoyl-sn-glycerol 3-phosphate => H+ + Glycerol-3-phosphate + tetradecenoate in the cytosol. Lysophospholipase L2 (2-acylglycerophosphotidate, n-C14:1) (EC 3.1.1.5), no gene assigned.
- H2O + 2-hexadecanoyl-sn-glycerol 3-phosphate => H+ + Glycerol-3-phosphate + Palmitate in the cytosol. Lysophospholipase L2 (2-acylglycerophosphotidate, n-C16:0) (EC 3.1.1.5), no gene assigned.
- H2O + 2-hexadec-9-enoyl-sn-glycerol 3-phosphate => H+ + Glycerol-3-phosphate + hexadecenoate in the cytosol. Lysophospholipase L2 (2-acylglycerophosphotidate, n-C16:1) (EC 3.1.1.5), no gene assigned.
- H2O + 2-octadecanoyl-sn-glycerol 3-phosphate => H+ + Glycerol-3-phosphate + ocdca in the cytosol. Lysophospholipase L2 (2-acylglycerophosphotidate, n-C18:0) (EC 3.1.1.5), no gene assigned.
- H2O + 2-octadec-11-enoyl-sn-glycerol 3-phosphate => H+ + Glycerol-3-phosphate + octadecenoate in the cytosol. Lysophospholipase L2 (2-acylglycerophosphotidate, n-C18:1) (EC 3.1.1.5), no gene assigned.
- H2O + 2-Acyl-sn-glycero-3-phosphoethanolamine dodecanoyl => H+ + Glycerophosphoethanolamine + ddca in the cytosol. Lysophospholipase L2 (2-acylglycerophosphoethanolamine, n-C12:0) (EC 3.1.1.5), no gene assigned.
- H2O + 2-Acyl-sn-glycero-3-phosphoethanolamine tetradecanoyl => H+ + Glycerophosphoethanolamine + Myristic acid in the cytosol. Lysophospholipase L2 (2-acylglycerophosphoethanolamine, n-C14:0) (EC 3.1.1.5), no gene assigned.
- H2O + 2-Acyl-sn-glycero-3-phosphoethanolamine tetradec-7-enoyl => H+ + Glycerophosphoethanolamine + tetradecenoate in the cytosol. Lysophospholipase L2 (2-acylglycerophosphoethanolamine, n-C14:1) (EC 3.1.1.5), no gene assigned.
- H2O + 2-Acyl-sn-glycero-3-phosphoethanolamine (n-C16:0) => H+ + Palmitate + Glycerophosphoethanolamine in the cytosol. Lysophospholipase L2 (2-acylglycerophosphoethanolamine, n-C16:0) (EC 3.1.1.5), no gene assigned.
- H2O + 2-Acyl-sn-glycero-3-phosphoethanolamine hexadec-9-enoyl => H+ + Glycerophosphoethanolamine + hexadecenoate in the cytosol. Lysophospholipase L2 (2-acylglycerophosphoethanolamine, n-C16:1) (EC 3.1.1.5), no gene assigned.
- H2O + 2-Acyl-sn-glycero-3-phosphoethanolamine (n-C18:0) => H+ + Glycerophosphoethanolamine + ocdca in the cytosol. Lysophospholipase L2 (2-acylglycerophosphoethanolamine, n-C18:0) (EC 3.1.1.5), no gene assigned.
- H2O + 2-Acyl-sn-glycero-3-phosphoethanolamine octadec-11-enoyl => H+ + Glycerophosphoethanolamine + octadecenoate in the cytosol. Lysophospholipase L2 (2-acylglycerophosphoethanolamine, n-C18:1) (EC 3.1.1.5), no gene assigned.
- H2O + 2-Acyl-sn-glycero-3-phosphoglycerol dodecanoyl => H+ + ddca + Glycerophosphoglycerol in the cytosol. Lysophospholipase L2 (2-acylglycerophosphoglycerol, n-C12:0) (EC 3.1.1.5), no gene assigned.
- H2O + 2-Acyl-sn-glycero-3-phosphoglycerol tetradecanoyl => H+ + Glycerophosphoglycerol + Myristic acid in the cytosol. Lysophospholipase L2 (2-acylglycerophosphoglycerol, n-C14:0) (EC 3.1.1.5), no gene assigned.
- H2O + 2-Acyl-sn-glycero-3-phosphoglycerol tetradec-7-enoyl => H+ + Glycerophosphoglycerol + tetradecenoate in the cytosol. Lysophospholipase L2 (2-acylglycerophosphoglycerol, n-C14:1) (EC 3.1.1.5), no gene assigned.
- H2O + 2-Acyl-sn-glycero-3-phosphoglycerol hexadecanoyl => H+ + Palmitate + Glycerophosphoglycerol in the cytosol. Lysophospholipase L2 (2-acylglycerophosphoglycerol, n-C16:0) (EC 3.1.1.5), no gene assigned.
- H2O + 2-Acyl-sn-glycero-3-phosphoglycerol hexadec-9-enoyl => H+ + Glycerophosphoglycerol + hexadecenoate in the cytosol. Lysophospholipase L2 (2-acylglycerophosphoglycerol, n-C16:1) (EC 3.1.1.5), no gene assigned.
- H2O + 2-Acyl-sn-glycero-3-phosphoglycerol octadecanoyl => H+ + ocdca + Glycerophosphoglycerol in the cytosol. Lysophospholipase L2 (2-acylglycerophosphoglycerol, n-C18:0) (EC 3.1.1.5), no gene assigned.
- H2O + 2-Acyl-sn-glycero-3-phosphoglycerol octadec-11-enoyl => H+ + Glycerophosphoglycerol + octadecenoate in the cytosol. Lysophospholipase L2 (2-acylglycerophosphoglycerol, n-C18:1) (EC 3.1.1.5), no gene assigned.
- H2O + two disacharide linked murein units, pentapeptide crosslinked tetrapeptide (A2pm->D-ala) (middle of chain) <=> Ala-Ala + two disacharide linked murein units, tripeptide crosslinked tetrapeptide (A2pm->D-ala) (middle of chain) in the cytosol. murein L,D-carboxypeptidase (murein5px4p) (periplasm) (EC 3.4.17.13), no gene assigned.
- H2O + two linked disacharide pentapeptide murein units (uncrosslinked, middle of chain) <=> Ala-Ala + two linked disacharide pentapeptide and tripeptide murein units (uncrosslinked, middle of chain) in the cytosol. murein L,D-carboxypeptidase (murein5p5p) (periplasm) (EC 3.4.17.13), no gene assigned.
- H2O + two disacharide linked murein units, pentapeptide corsslinked tripeptide (A2pm->A2pm) (middle of chain) <=> Ala-Ala + two disacharide linked murein units, tripeptide crosslinked tripeptide (A2pm->A2pm) (middle of chain) in the cytosol. murein L,D-carboxypeptidase (murein5px3p) (periplasm) (EC 3.4.17.13), no gene assigned.
- H2O + dIMP => Phosphate + H+ + Deoxyinosine in the cytosol. 5'-nucleotidase (dIMP) (EC 3.1.3.5), no gene assigned.
- H2O + dITP => Phosphate + H+ + dIDP in the cytosol. nucleoside-triphosphatase (dITP) (EC 3.6.1.15), no gene assigned.
- H2O + XTP => Phosphate + H+ + XDP in the cytosol. nucleoside-triphosphatase (XTP) (EC 3.6.1.15), no gene assigned.
- H2O + GTP => H+ + Guanosine + Triphosphate in the cytosol. Nucleoside triphosphate tripolyhydrolase (EC 3.1.5.1), no gene assigned.
- ATP + Phosphate + H+ <=> ADP + PPi in the cytosol. polyphosphate kinase (EC 2.7.4.1), no gene assigned.
- H2O + UDP-N-acetylglucosamine => UMP + N-Acetyl-D-glucosamine1-phosphate in the cytosol. UDP-N-acetyl-D-glucosamine pyrophosphohydrolase (periplasm) (EC 3.6.1.45), no gene assigned.
- H2O + UDP-galactose => UMP + D-Galactose 1-phosphate in the cytosol. UDPgalactose pyrophosphohydrolase (EC 3.6.1.45), no gene assigned.
- H2O + UDPglucuronate => UMP + D-Glucuronate 1-phosphate in the cytosol. UDP-D-glucuronate pyrophosphohydrolase (periplasm) (EC 3.6.1.45), no gene assigned.
- NADH + H+ + L-Sorbose => NAD + D-Gulitol in the cytosol. L-sorbitol dehydrogenase (L-sorbose-producing) (EC 1.1.1.14), no gene assigned.
- Amylose <=> Glycogen in the cytosol. 1,4-alpha-glucan branching enzyme (EC 2.4.1.18), no gene assigned.
- Phosphate + H+ + Glycogen <=> Glucose-1-phosphate + glycogen(n-1) in the cytosol. cpd00155 phosphorylase (EC 2.4.1.1), no gene assigned.
- Phosphate + H+ + branching glycogen <=> Glucose-1-phosphate + glycogen(n-1)branch in the cytosol. glycogen phosphorylase (EC 2.4.1.1), no gene assigned.
- ADPglucose + glycogen(n-1) <=> ADP + Glycogen in the cytosol. glycogen synthase (ADPGlc) (EC 2.4.1.21), no gene assigned.
- Glycogen <=> branching glycogen in the cytosol. 1,4-alpha-glucan branching enzyme (glycogen -> bglycogen) (EC 2.4.1.18), no gene assigned.
- UDP-glucose + glycogen(n-1) <=> UDP + Glycogen in the cytosol. glycogen synthase (UDPGlc) (EC 2.4.1.11), no gene assigned.
- 2-Methylcitrate => Pyruvate + Succinate in the cytosol. methyisocitrate lyase, mitochondrial (EC 4.1.3.30), no gene assigned.
- NADH + L-Glutamyl 5-phosphate <=> NAD + Phosphate + L-Glutamate5-semialdehyde in the cytosol. glutamate-5-semialdehyde dehydrogenase (EC 1.2.1.41), no gene assigned.
- ATP + CoA + H+ + hexacosanoate => PPi + AMP + Hexacosanoyl-CoA in the cytosol. fatty-acid--CoA ligase (n-C26:0), peroxisomal (EC 6.2.1.3), no gene assigned.
- ATP + CoA + H+ + tetracosanoate => PPi + AMP + Lignoceroyl-CoA in the cytosol. fatty-acid--CoA ligase (n-C24:0), peroxisomal (EC 6.2.1.3), no gene assigned.
- ATP + CoA + H+ + octadecynoate => PPi + AMP + Octadecynoyl-CoA in the cytosol. fatty-acid--CoA ligase (octadecynoate) (EC 6.2.1.3), no gene assigned.
- NADH + H+ + 3-Oxohexacosyl-CoA => NAD + (S)-3-Hydroxyhexacosyl-CoA in the cytosol. 3-hydroxyacyl-CoA dehydrogenase (3-oxohexacosyl-CoA), peroxisomal (EC 1.1.1.35), no gene assigned.
- H2O + trans-Hexacos-2-enoyl-CoA <=> (S)-3-Hydroxyhexacosyl-CoA in the cytosol. 3-hydroxyacyl-CoA dehydratase (3-hydroxyhexacosyl-CoA), peroxisomal (EC 4.2.1.17), no gene assigned.
- H2O + dGTP => Phosphate + H+ + dGDP in the cytosol. nucleoside-triphosphatase (dGTP) (EC 3.6.1.15), no gene assigned.
- NADH + H+ + Ubiquinone-6 => NAD + Ubiquinol-6 in the cytosol. NADH dehydrogenase, mitochondrial (EC 1.6.99.3), no gene assigned.
- S + Dethiobiotin => 2 H+ + BIOT in the cytosol. biotin synthase (EC 2.8.1.6), no gene assigned.
- S-Adenosyl-L-methionine + Cytosine => S-Adenosyl-homocysteine + H+ + 5-Methylcytosine in the cytosol. cytosine 5-methyltransferase (EC 2.1.1.37), no gene assigned.
- 2,3-Dihydroxy-3-methylvalerate => H2O + (R)-2-Oxo-3-methylpentanoate in the cytosol. dihydroxy-acid dehydratase (2,3-dihydroxy-3-methylpentanoate) (EC 4.2.1.9), no gene assigned.
- Starch <=> Dextrin in the cytosol. alpha-amylase (EC 3.2.1.1), no gene assigned.
- 2 H2O + Arabinan <=> 3 L-Arabinose in the cytosol. alpha-N-arabinofuranosidase (EC 3.2.1.55), no gene assigned.
- H2O + Salicin-6P => D-glucose-6-phosphate + Saligenin in the cytosol. Salicin 6-phosphate glucohydrolase (EC 3.2.1.86), no gene assigned.
- H2O + 1,4-beta-D-Xylan <=> Xylose in the cytosol. xylan 1,4-beta-xylosidase (EC 3.2.1.37), no gene assigned.
- H2O + CMP + H+ => NH3 + UMP in the cytosol. dCMP deaminase (CMP) (EC 3.5.4.12), no gene assigned.
- NAD + GTP => NADP + GDP in the cytosol. NAD kinase (GTP) (EC 2.7.1.23), no gene assigned.
- NAD + dGTP => NADP + dGDP in the cytosol. NAD kinase (dGTP) (EC 2.7.1.23), no gene assigned.
- NAD + TTP => NADP + dTDP in the cytosol. NAD kinase (dTTP) (EC 2.7.1.23), no gene assigned.
- 3 H2O + 2,3-diketo5-methylthio-1-phosphopentane => Phosphate + Formate + 7 H+ + 4-methylthio 2-oxobutyrate in the cytosol. 2,3-diketo-5-methylthio-1-phosphopentane degradation reaction, no gene assigned.
- H2O + ATP + Cbl <=> Phosphate + PPi + Calomide in the cytosol. cob(I)alamin adenosyltransferase (EC 2.5.1.17), no gene assigned.
- 45 CDPglycerol + N-Acetyl-beta-D-mannosaminyl-1,4-N-acetyl-D- glucosaminyldiphosphoundecaprenol => 45 CMP + Prenol-45n teichoic acid in the cytosol. CDP-glycerol:poly(glycerophosphate) glycerophosphotransferase (EC 2.7.8.12), no gene assigned.
- 45 UDP-glucose + Prenol-45n teichoic acid => 45 UDP + Prenol-45n teichoic acid-glucose substituted in the cytosol. Poly(glycerol-phosphate) alpha-glucosyltransferase (EC 2.4.1.52), no gene assigned.
- Prenol-45n teichoic acid + Peptidoglycan polymer (n-1 subunits) => Undecaprenylphosphate + glycerol teichoic acid (n=45), linked, unsubstituted in the cytosol. Teichoic acid (unsubstituted) export (EC 3.6.3.40), no gene assigned.
- ATP + 1,2-Diisoheptadecanoyl-sn-glycerol => ADP + 1,2-diisoheptadecanoyl-sn-glycerol 3-phosphate in the cytosol. isoheptadecanoyl-Diacylglycerol kinase (EC 2.7.1.107), no gene assigned.
- ATP + 1,2-Dianteisoheptadecanoyl-sn-glycerol => ADP + 1,2-dianteisoheptadecanoyl-sn-glycerol 3-phosphate in the cytosol. anteisoheptadecanoyl-Diacylglycerol kinase (EC 2.7.1.107), no gene assigned.
- ATP + 1,2-Diisotetradecanoyl-sn-glycerol => ADP + 1,2-diisotetradecanoyl-sn-glycerol 3-phosphate in the cytosol. isotetradecanoyl-Diacylglycerol kinase (EC 2.7.1.107), no gene assigned.
- ATP + 1,2-Diisopentadecanoyl-sn-glycerol => ADP + 1,2-diisopentadecanoyl-sn-glycerol 3-phosphate in the cytosol. isopentadecanoyl-Diacylglycerol kinase (EC 2.7.1.107), no gene assigned.
- ATP + 1,2-Dianteisopentadecanoyl-sn-glycerol => ADP + 1,2-dianteisopentadecanoyl-sn-glycerol 3-phosphate in the cytosol. anteisopentadecanoyl-Diacylglycerol kinase (EC 2.7.1.107), no gene assigned.
- ATP + 1,2-Diisohexadecanoyl-sn-glycerol => ADP + 1,2-diisohexadecanoyl-sn-glycerol 3-phosphate in the cytosol. isohexadecanoyl-Diacylglycerol kinase (EC 2.7.1.107), no gene assigned.
- 24 CDPglycerol + Diglucosyl-1,2 dipalmitoylglycerol => 24 CMP + Palmitoyllipoteichoic acid (n=24), linked, unsubstituted in the cytosol. palmitoyl-lipoteichoic acid synthesis (n=24), linked, unsubstituted (EC 2.7.8.12), no gene assigned.
- 24 UDP-glucose + Palmitoyllipoteichoic acid (n=24), linked, unsubstituted => 24 UDP + Palmitoyllipoteichoic acid (n=24), linked, glucose substituted in the cytosol. palmitoyl-lipoteichoic acid synthesis (n=24), linked, glucose substituted (EC 2.4.1.52), no gene assigned.
- 24 CDPglycerol + Diglucosyl-1,2 dimyristoylglycerol => 24 CMP + Myristoyllipoteichoic acid (n=24), linked, unsubstituted in the cytosol. myristoyl-lipoteichoic acid synthesis (n=24), linked, unsubstituted (EC 2.7.8.12), no gene assigned.
- 24 UDP-glucose + Myristoyllipoteichoic acid (n=24), linked, unsubstituted => 24 UDP + Myristoyllipoteichoic acid (n=24), linked, glucose substituted in the cytosol. myristoyl-lipoteichoic acid synthesis (n=24), linked, glucose substituted (EC 2.4.1.52), no gene assigned.
- 24 CDPglycerol + Diglucosyl-1,2 distearoylglycerol => 24 CMP + Stearoyllipoteichoic acid (n=24), linked, unsubstituted in the cytosol. stearoyl-lipoteichoic acid synthesis (n=24), linked, unsubstituted (EC 2.7.8.12), no gene assigned.
- 24 UDP-glucose + Stearoyllipoteichoic acid (n=24), linked, unsubstituted => 24 UDP + Stearoyllipoteichoic acid (n=24), linked, glucose substituted in the cytosol. stearoyl-lipoteichoic acid synthesis (n=24), linked, glucose substituted (EC 2.4.1.52), no gene assigned.
- 24 CDPglycerol + Diglucosyl-1,2 diisoheptadecanoylglycerol => 24 CMP + Isoheptadecanoyllipoteichoic acid (n=24), linked, unsubstituted in the cytosol. isoheptadecanoyl-lipoteichoic acid synthesis (n=24), linked, unsubstituted (EC 2.7.8.12), no gene assigned.
- 24 UDP-glucose + Isoheptadecanoyllipoteichoic acid (n=24), linked, unsubstituted => 24 UDP + Isoheptadecanoyllipoteichoic acid (n=24), linked, glucose substituted in the cytosol. isoheptadecanoyl-lipoteichoic acid synthesis (n=24), linked, glucose substituted (EC 2.4.1.52), no gene assigned.
- 24 CDPglycerol + Diglucosyl-1,2 dianteisoheptadecanoylglycerol => 24 CMP + Anteisoheptadecanoyllipoteichoic acid (n=24), linked, unsubstituted in the cytosol. anteisoheptadecanoyl-lipoteichoic acid synthesis (n=24), linked, unsubstituted (EC 2.7.8.12), no gene assigned.
- 24 UDP-glucose + Anteisoheptadecanoyllipoteichoic acid (n=24), linked, unsubstituted => 24 UDP + Anteisoheptadecanoyllipoteichoic acid (n=24), linked, glucose substituted in the cytosol. anteisoheptadecanoyl-lipoteichoic acid synthesis (n=24), linked, glucose substituted (EC 2.4.1.52), no gene assigned.
- 24 CDPglycerol + Diglucosyl-1,2 diisotetradecanoylglycerol => 24 CMP + Isotetradecanoyllipoteichoic acid (n=24), linked, unsubstituted in the cytosol. isotetradecanoyl-lipoteichoic acid synthesis (n=24), linked, unsubstituted (EC 2.7.8.12), no gene assigned.
- 24 UDP-glucose + Isotetradecanoyllipoteichoic acid (n=24), linked, unsubstituted => 24 UDP + Isotetradecanoyllipoteichoic acid (n=24), linked, glucose substituted in the cytosol. isotetradecanoyl-lipoteichoic acid synthesis (n=24), linked, glucose substituted (EC 2.4.1.52), no gene assigned.
- 24 CDPglycerol + Diglucosyl-1,2 diisopentadecanoylglycerol => 24 CMP + Isopentadecanoyllipoteichoic acid (n=24), linked, unsubstituted in the cytosol. isopentadecanoyl-lipoteichoic acid synthesis (n=24), linked, unsubstituted (EC 2.7.8.12), no gene assigned.
- 24 UDP-glucose + Isopentadecanoyllipoteichoic acid (n=24), linked, unsubstituted => 24 UDP + Isopentadecanoyllipoteichoic acid (n=24), linked, glucose substituted in the cytosol. isopentadecanoyl-lipoteichoic acid synthesis (n=24), linked, glucose substituted (EC 2.4.1.52), no gene assigned.
- 24 CDPglycerol + Diglucosyl-1,2 dianteisopentadecanoylglycerol => 24 CMP + Anteisopentadecanoyllipoteichoic acid (n=24), linked, unsubstituted in the cytosol. anteisopentadecanoyl-lipoteichoic acid synthesis (n=24), linked, unsubstituted (EC 2.7.8.12), no gene assigned.
- 24 UDP-glucose + Anteisopentadecanoyllipoteichoic acid (n=24), linked, unsubstituted => 24 UDP + Anteisopentadecanoyllipoteichoic acid (n=24), linked, glucose substituted in the cytosol. anteisopentadecanoyl-lipoteichoic acid synthesis (n=24), linked, glucose substituted (EC 2.4.1.52), no gene assigned.
- 24 CDPglycerol + Diglucosyl-1,2 diisohexadecanoylglycerol => 24 CMP + Isohexadecanoyllipoteichoic acid (n=24), linked, unsubstituted in the cytosol. isohexadecanoyl-lipoteichoic acid synthesis (n=24), linked, unsubstituted (EC 2.7.8.12), no gene assigned.
- 24 UDP-glucose + Isohexadecanoyllipoteichoic acid (n=24), linked, unsubstituted => 24 UDP + Isohexadecanoyllipoteichoic acid (n=24), linked, glucose substituted in the cytosol. isohexadecanoyl-lipoteichoic acid synthesis (n=24), linked, glucose substituted (EC 2.4.1.52), no gene assigned.
- Protoporphyrin + Iron(II) mycobactin T <=> Heme + 2 H+ + mycobactin T in the cytosol. Ferrochelatase, no gene assigned.
- Fe2+ + Protoporphyrin <=> Heme + 2 H+ in the cytosol. ferrochelatase, no gene assigned.
- Iron(II) mycobactin T <=> Fe2+ + mycobactin T in the cytosol. Mycobactin Fe transfer, no gene assigned.
- 5-Dehydroquinate => H2O + 5-Dehydroshikimate in the cytosol. 3-dehydroquinate dehydratase, no gene assigned.
- NADPH + H+ + 5-Dehydroshikimate => NADP + Shikimate in the cytosol. Shikimate:NADP+ 5-oxidoreductase (EC 1.1.1.25), no gene assigned.
- S-Adenosyl-L-methionine + tRNA uridine => S-Adenosyl-homocysteine + H+ + tRNA containing thymine in the cytosol. S-Adenosyl-L-methionine:tRNA (uracil-5-)-methyltransferase (EC 2.1.1.35), no gene assigned.
- S-Adenosyl-L-methionine + tRNA guanine => S-Adenosyl-homocysteine + H+ + tRNA containing N1-methylguanine in the cytosol. S-Adenosyl-L-methionine:tRNA (guanine-N1-)-methyltransferase (EC 2.1.1.31), no gene assigned.
- S-Adenosyl-L-methionine + tRNA guanine => S-Adenosyl-homocysteine + tRNA containing N7-methylguanine in the cytosol. S-Adenosyl-L-methionine:tRNA (guanine-N7-)-methyltransferase (EC 2.1.1.33), no gene assigned.
- H2O + Penicillin G => H+ + Benzylpenicilloic acid in the cytosol. rxn11599 (EC 3.5.2.6), no gene assigned.
- NAD + 4-(Phosphonooxy)-threonine <=> NADH + CO2 + 3-Amino-2-oxopropyl phosphate in the cytosol. 4-(phosphonooxy)threonine:NAD oxidoreductase (EC 1.1.1.262), no gene assigned.
- D-Threonine => Glycine + Acetaldehyde in the cytosol. D-threonine acetaldehyde-lyase (glycine-forming) (EC 4.1.2.42), no gene assigned.
- D-Allothreonine => Glycine + Acetaldehyde in the cytosol. rxn11730 (EC 4.1.2.42), no gene assigned.
- S-Adenosyl-L-methionine + tRNA UpsiC => S-Adenosyl-homocysteine + H+ + tRNA TpsiC in the cytosol. S-Adenosyl-L-methionine:tRNA (uracil-5-)-methyltransferase (EC 2.1.1.35), no gene assigned.
- PPi + AICAR <=> PRPP + C04051 in the cytosol. adenine phosphoribosyltransferase (EC 2.4.2.7), no gene assigned.
- H2O + Gly-Cys => Glycine + L-Cysteine in the cytosol. Gly-Cys aminopeptidase (EC 3.4.11.2), no gene assigned.
- H2O + Gly-Leu => Glycine + L-Leucine in the cytosol. Gly-Leu aminopeptidase (EC 3.4.11.2), no gene assigned.
- H2O + Gly-Phe => Glycine + L-Phenylalanine in the cytosol. Gly-Phe aminopeptidase (EC 3.4.11.2), no gene assigned.
- H2O + Gly-Tyr => Glycine + L-Tyrosine in the cytosol. Gly-Try aminopeptidase (EC 3.4.11.2), no gene assigned.
- H2O + Crotonyl-CoA <=> 3-Hydroxybutyryl-CoA in the cytosol. 3-Hydroxybutyryl-CoA-hydratase, no gene assigned.
- NAD + 3-Hydroxybutyryl-CoA <=> NADH + H+ + Acetoacetyl-CoA in the cytosol. 3-Hydroxybutyryl-CoA-reductase, no gene assigned.
- NADH + H+ + methylmenaquinone 7 => NAD + methymenaquinol 7 in the cytosol. NADH dehydrogenase (methylmenaquinone7 & no proton) (EC 1.6.99.3), no gene assigned.
- 2 Undecaprenyl-diphospho-N-acetylmuramoyl--N-acetylglucosamine-L-ala-D-glu-meso-2-6-diaminopimeloyl-D-ala-D-ala => 2 H+ + 2 Bactoprenyl diphosphate + two linked disacharide pentapeptide murein units (uncrosslinked, middle of chain) in the cytosol. Peptidoglycan subunit synthesis, no gene assigned.
- ATP + N-Acetyl-D-hexosamine <=> ADP + N-Acetyl-alpha-D-hexosamine 1-phosphate in the cytosol. ATP:N-acetyl-D-hexosamine 1-phosphotransferase (EC 2.7.1.162), no gene assigned.
- ATP + tRNA uridine + C15812 <=> PPi + AMP + C15811 + tRNA containing s2U in the cytosol. [enzyme]-S-sulfanylcysteine:tRNA-uridine sulfurtransferase(ATP-hydrolysing) (EC 2.8.1.4), no gene assigned.
- AMP + Cytochrome c3+ + Selenite => 2 H+ + Cytochrome c2+ + Adenylylselenate in the cytosol. AMP,sulfite:(acceptor) oxidoreductase (EC 1.8.99.2), no gene assigned.
- 2 Cytochrome c2+ + Adenylylselenate => AMP + 2 Cytochrome c3+ + Selenite in the cytosol. AMP,sulfite:(acceptor) oxidoreductase (EC 1.8.99.2), no gene assigned.
- ATP + Protein tyrosine => ADP + Protein tyrosine phosphate in the cytosol. ATP:[protein]-L-tyrosine O-phosphotransferase (receptor-type) (EC 2.7.10.1, 2.7.10.2, 2.7.12.1, 2.7.12.2), no gene assigned.
- H2O + Protein tyrosine phosphate => Phosphate + H+ + Protein tyrosine in the cytosol. Protein-tyrosine-phosphate phosphohydrolase (EC 3.1.3.48), no gene assigned.
- CoA + p-hydroxyphenylpyruvate + 2 ferredoxin (oxidized) 2[4Fe-4S] <=> CO2 + H+ + 4-Hydroxyphenylacetyl-CoA + 2 ferredoxin (reduced) 2[4Fe-4S] in the cytosol. indolepyruvate ferredoxin oxidoreductase (hydroxyphenylpyvurate), no gene assigned.
- ferredoxin (reduced) 2[4Fe-4S] <=> ferredoxin (oxidized) 2[4Fe-4S] in the cytosol. Ech Hydrogenase, no gene assigned.